AGORA2 Carnobacterium maltaromaticum DSM 20722: Vitamin B2 metabolism
Organism: Carnobacterium maltaromaticum DSM 20722
6 reactions and 8 genes.

- 4 Fe2+ + 4 H+ + O2 => 4 Fe3+ + 2 H2O in the cytosol. Ferroxidase (EC 1.16.3.1), encoded by IV75_RS03320 or IV75_RS08830.
- ATP + GTP => AMP + Guanosine 3-diphosphate 5-triphosphate + H+ in the cytosol. GTP diphosphokinase (EC 2.7.6.5), encoded by IV75_RS02810 or IV75_RS10845.
- H2O + NMN => phosphate + N-Ribosylnicotinamide in the cytosol. 5-Nucleotidase (dTMP) (EC 3.1.3.35, 3.1.3.5, 3.1.3.89), encoded by IV75_RS09090 or IV75_RS06135.
- ATP + Riboflavin => ADP + FMN + H+ in the cytosol. Riboflavin Kinase (EC 2.7.1.26), encoded by IV75_RS03035 and IV75_RS03035.
- ATP + FMN + H+ => FAD + Diphosphate in the cytosol. FMN Adenylyltransferase (EC 2.7.7.2), encoded by IV75_RS03035 and IV75_RS03035.
- FMN + H+ + NADH => Reduced FMN + NAD+ in the cytosol. FMN reductase (EC 1.5.1.29), encoded by IV75_RS11975.

Genes: IV75_RS03320, IV75_RS08830, IV75_RS03035, IV75_RS11975, IV75_RS02810, IV75_RS10845, IV75_RS09090, IV75_RS06135